KBase model GCF_000196815.1: D-Alanine metabolism
Organism: Nitrospira defluvii
3 reactions and 2 genes.
The model file names no subsystems; reactions are grouped by the subsystem or pathway that their identifiers have in BiGG, VMH, KEGG or MetaCyc, so a group may be only a fragment of its pathway.

1. alanine racemase, EC 5.1.1.1
   L-Alanine <=> D-Alanine  (cytosol)
   Genes: NIDE_RS12680

2. D-Alanine:2-oxoglutarate aminotransferase, EC 2.6.1.21
   2-Oxoglutarate + D-Alanine <=> Pyruvate + D-Glutamate  (cytosol)
   Genes: NIDE_RS18860

3. D-AlanineD-Alanine ligase (ADP-forming), EC 6.3.2.4
   ATP + 2 D-Alanine => ADP + Phosphate + H+ + Ala-Ala  (cytosol)

Genes: NIDE_RS18860, NIDE_RS12680